Biosynthesis of various siderophores - Micromonospora sp. L5
KEGG pathway mil00975
Organism: Micromonospora sp. L5 (Prokaryotes > Bacteria > Actinomycetota > Micromonospora)
Projected from a reference pathway through KEGG orthologs, so not all of it need apply to this organism.
Class: Metabolism > Biosynthesis of other secondary metabolites

[Deferoxamine biosynthesis, lysine => deferoxamine E/B (module M01053, complete in this genome)]
Step 1: L-Lysine => Cadaverine. L-Lysine <=> Cadaverine + CO2 (R00462, EC 4.1.1.18). Catalysed by lysine decarboxylase: ML5_5796.
Step 2: Cadaverine => N-Hydroxycadaverine. Cadaverine + FADH2 + Oxygen <=> N-Hydroxycadaverine + FAD + H2O (R13598, EC 1.14.13.-). Catalysed by putrescine/cadaverine/1,3-diaminopropane N-hydroxylase: ML5_5797.
Step 3: N-Hydroxycadaverine => N1-Hydroxy-N1-succinylcadaverine. N-Hydroxycadaverine + Succinyl-CoA <=> N1-Hydroxy-N1-succinylcadaverine + CoA (R13599, EC 2.3.1.-). Catalysed by hydroxycadaverine acyltransferase: ML5_5798.
Step 4: N1-Hydroxy-N1-succinylcadaverine => Desferrioxamine G1. 3 N1-Hydroxy-N1-succinylcadaverine + ATP <=> Desferrioxamine G1 + Diphosphate + AMP + H2O (R13601, EC 6.3.2.-). Catalysed by desferrioxamine E synthetase: ML5_5799.
Step 5: Desferrioxamine G1 => Desferrioxamine E. Desferrioxamine G1 + ATP <=> Desferrioxamine E + Diphosphate + AMP (R13602, EC 2.3.1.-). Catalysed by desferrioxamine E synthetase: ML5_5799.
Step 6: From the product of step 2: N-Hydroxycadaverine => N-Hydroxy-N-acetylcadaverine. N-Hydroxycadaverine + Acetyl-CoA <=> N-Hydroxy-N-acetylcadaverine + CoA (R13600). Catalysed by hydroxycadaverine acyltransferase: ML5_5798.
Step 7: N-Hydroxy-N-acetylcadaverine + N1-Hydroxy-N1-succinylcadaverine => Deferoxamine. Reaction R13603. No gene is listed for this step.

[Further reactions]
  L-Lysine => N6-Hydroxy-L-lysine. L-Lysine + Oxygen + NADPH + H+ <=> N6-Hydroxy-L-lysine + NADP+ + H2O (R00448, EC 1.14.13.59). Catalysed by lysine N6-hydroxylase: ML5_4610.
  Links L-2,4-Diaminobutanoate and 1,3-Diaminopropane. L-2,4-Diaminobutanoate <=> 1,3-Diaminopropane + CO2 (R07650, EC 4.1.1.86). Catalysed by L-2,4-diaminobutyrate decarboxylase: ML5_5796.

[Modules complete in this genome]
  Deferoxamine biosynthesis, lysine => deferoxamine E/B (M01053)
